Fatty acid activation in an organism or community that the file does not name
Subsystem of SRR9206197.asm1 (Gibbons-Lab/2021_microbiome_course_data), a genome-scale metabolic model of an organism or community that the file does not name. It holds 7 reactions and 4 genes.
The model file names no subsystems; reactions are grouped by the subsystem or pathway that their identifiers have in BiGG, VMH, KEGG or MetaCyc, so a group may be only a fragment of its pathway.

- ATP + CoA + Hexadecanoate (n-C16:0) -> AMP + Palmitoyl-CoA (n-C16:0CoA) + Diphosphate in the cytosol. Fatty acid  CoA ligase  hexadecanoate (EC 6.2.1.3), encoded by k141_109_23 or k141_109_53 or k141_163_148 or k141_68_284.
- ATP + CoA + Hexadecenoate (n-C16:1) -> AMP + Hexadecenoyl-CoA (n-C16:1CoA) + Diphosphate in the cytosol. Fatty acid  CoA ligase  hexadecenoate, encoded by k141_109_23 or k141_109_53 or k141_163_148 or k141_68_284.
- ATP + CoA + Octadecanoate (n-C18:0) -> AMP + Diphosphate + Stearoyl-CoA (n-C18:0CoA) in the cytosol. Fatty acid  CoA ligase  octadecanoate (EC 6.2.1.3), encoded by k141_109_23 or k141_109_53 or k141_163_148 or k141_68_284.
- ATP + CoA + Octadecenoate (n-C18:1) -> AMP + Octadecenoyl-CoA (n-C18:1CoA) + Diphosphate in the cytosol. Fatty acid  CoA ligase  octadecenoate, encoded by k141_109_23 or k141_109_53 or k141_163_148 or k141_68_284.
- ATP + CoA + Vaccenic acid -> AMP + Diphosphate + Vaccenyl coenzyme A in the cytosol. Fatty-acid--CoA ligase, encoded by k141_109_23 or k141_163_148 or k141_68_284.
- ATP + CoA + Linoleic acid (all cis C18:2) n-6 -> AMP + Linoleic coenzyme A + Diphosphate in the cytosol. Linoleic acid:CoA ligase (AMP-forming) (EC 6.2.1.3), encoded by k141_109_23 or k141_109_53 or k141_163_148 or k141_68_284.
- ATP + CoA + Octanoate (n-C8:0) -> AMP + Octanoyl-CoA (n-C8:0CoA) + Diphosphate in the cytosol. Fatty-acid--CoA ligase (octanoate) (EC 6.2.1.3), encoded by k141_109_23 or k141_109_53 or k141_163_148 or k141_68_284.